Pathway: Pentose and glucuronate interconversions - Saccharolobus islandicus HVE10/4
KEGG pathway sih00040
Organism: Saccharolobus islandicus HVE10/4 (Prokaryotes > Archaea > Thermoproteota > Saccharolobus)
Projected from a reference pathway through KEGG orthologs, so not all of it need apply to this organism.
Class: Metabolism > Carbohydrate metabolism

[Reactions]
  UDP-glucose <=> UDP-glucuronate. UDP-glucose + H2O + 2 NAD+ <=> UDP-glucuronate + 2 NADH + 2 H+ (R00286, EC 1.1.1.22). Catalysed by UDPglucose 6-dehydrogenase: SiH_0532, SiH_0475.
  beta-D-Glucuronoside => D-Glucuronate. H2O + beta-D-Glucuronoside <=> D-Glucuronate + Alcohol (R01478, EC 3.2.1.31). Catalysed by beta-glucuronidase: SiH_2259.
  Xylitol <=> D-Xylulose. Xylitol + NAD+ <=> D-Xylulose + NADH + H+ (R01896, EC 1.1.1.14). Catalysed by L-iditol 2-dehydrogenase: SiH_2076.
  D-Glucose 1-phosphate => UDP-glucose. UTP + D-Glucose 1-phosphate <=> Diphosphate + UDP-glucose (R00289, EC 2.7.7.9). Catalysed by UTP--glucose-1-phosphate uridylyltransferase: SiH_0533, SiH_0476.
  2-Dehydro-3-deoxy-D-xylonate => 2,5-Dioxopentanoate. 2-Dehydro-3-deoxy-D-xylonate <=> 2,5-Dioxopentanoate + H2O (R09186, EC 4.2.1.141). Catalysed by 2-dehydro-3-deoxy-D-arabinonate dehydratase: SiH_2188.
  2,5-Dioxopentanoate => 2-Oxoglutarate. 2,5-Dioxopentanoate + NADP+ + H2O <=> 2-Oxoglutarate + NADPH + H+ (R00264, EC 1.2.1.26). Catalysed by 2,5-dioxopentanoate dehydrogenase: SiH_2189.
  D-Ribulose 1-phosphate <=> Glycerone phosphate + Glycolaldehyde (R12696, EC 4.1.2.17). Catalysed by L-fuculose-phosphate aldolase: SiH_0885.
